GCF_902166045.1 (pascalaldo/bigg_models_data): Methionine Metabolism
Organism: an organism or community that the file does not name
20 reactions and 27 genes.
The model file names no subsystems; reactions are grouped by the subsystem or pathway that their identifiers have in BiGG, VMH, KEGG or MetaCyc, so a group may be only a fragment of its pathway.

- Acetyl-CoA + L-Homoserine → O Acetyl L homoserine + CoA in the cytosol. Homoserine O trans acetylase (EC 2.3.1.31), encoded by CLOINNGCF_902166045_13305 or CLOINNGCF_902166045_13715.
- O Acetyl L homoserine + Methanethiol → Acetate + H+ + L-Methionine in the cytosol. O acetylhomoserine  thiol  lyase (EC 2.5.1.49), encoded by CLOINNGCF_902166045_13120 and CLOINNGCF_902166045_13710.
- O Acetyl L homoserine + L-Cysteine ⇌ Acetate + L-Cystathionine + H+ in the cytosol. Metb1 (rev) (EC 2.5.1.48), encoded by CLOINNGCF_902166045_09175.
- L-Cystathionine + H2O → L-Homocysteine + Ammonium + Pyruvate in the cytosol. Cystathionine b-lyase (EC 4.4.1.8), encoded by CLOINNGCF_902166045_00760 or CLOINNGCF_902166045_03055 or CLOINNGCF_902166045_18465 or CLOINNGCF_902166045_18730 or CLOINNGCF_902166045_20690.
- S-Adenosyl-L-methionine + L-Homocysteine → S-Adenosyl-L-homocysteine + H+ + L-Methionine in the cytosol. Homocysteine S-methyltransferase (EC 2.1.1.10), encoded by CLOINNGCF_902166045_18785 or CLOINNGCF_902166045_19365.
- S-Adenosyl-L-homocysteine + H2O → Adenine + S-Ribosyl-L-homocysteine in the cytosol. S-adenosylhomocysteine nucleosidase (EC 3.2.2.9), encoded by CLOINNGCF_902166045_01240 or CLOINNGCF_902166045_05295 or CLOINNGCF_902166045_09990.
- S-Ribosyl-L-homocysteine → 4,5-dihydroxy-2,3-pentanedione + L-Homocysteine in the cytosol. S-ribosylhomocysteine cleavage enzyme (EC 4.4.1.21), encoded by CLOINNGCF_902166045_03935.
- 4,5-dihydroxy-2,3-pentanedione → (2R,4S)-2-methyl-2,4-dihydroxydihydrofuran-3-one in the cytosol. 4,5-dihydroxy-2,3-pentanedione cyclization (spontaneous), spontaneous (no gene).
- H2O + (2R,4S)-2-methyl-2,4-dihydroxydihydrofuran-3-one → (2R,4S)-2-methyl-2,3,3,4-tetrahydroxytetrahydrofuran in the cytosol. (2R,4S)-2-methyl-2,3,3,4-tetrahydroxytetrahydrofuran synthesis (spontaneous), spontaneous (no gene).
- 5-Methyltetrahydrofolate + L-Homocysteine → H+ + L-Methionine + 5,6,7,8-Tetrahydrofolate in the cytosol. Methionine synthase (EC 2.1.1.13), encoded by CLOINNGCF_902166045_09765 or CLOINNGCF_902166045_19355 or CLOINNGCF_902166045_19360 or CLOINNGCF_902166045_19365.
- ATP + H2O + L-Methionine → S-Adenosyl-L-methionine + Phosphate + Diphosphate in the cytosol. Methionine adenosyltransferase (EC 2.5.1.6), encoded by CLOINNGCF_902166045_03010 or CLOINNGCF_902166045_10895.
- Hydrogen peroxide + L-Methionine → H2O + L-Methionine Sulfoxide in the cytosol. Methionine oxidation (spontaneous), spontaneous (no gene).
- L-Methionine Sulfoxide + Reduced thioredoxin → H2O + L-Methionine + Oxidized thioredoxin in the cytosol. L-methionine-S-oxide reductase (EC 1.8.4.13, 1.8.4.14), encoded by CLOINNGCF_902166045_03475 or CLOINNGCF_902166045_09540 or CLOINNGCF_902166045_21055 or CLOINNGCF_902166045_23445 or (CLOINNGCF_902166045_03475 and CLOINNGCF_902166045_09540) or (CLOINNGCF_902166045_08340 and CLOINNGCF_902166045_09540) or (CLOINNGCF_902166045_08340 and CLOINNGCF_902166045_23445) or (CLOINNGCF_902166045_09540 and CLOINNGCF_902166045_20120) or (CLOINNGCF_902166045_09540 and CLOINNGCF_902166045_21055) or (CLOINNGCF_902166045_20120 and CLOINNGCF_902166045_23445).
- Hydrogen peroxide + L-Methionine → H2O + L-methionine-R-sulfoxide in the cytosol. Methionine oxidation 2 (spontaneous), spontaneous (no gene).
- L-methionine-R-sulfoxide + Reduced thioredoxin → H2O + L-Methionine + Oxidized thioredoxin in the cytosol. L-methionine-R-sulfoxide reductase (EC 1.8.4.14), encoded by CLOINNGCF_902166045_03475 or CLOINNGCF_902166045_08340 or CLOINNGCF_902166045_09540 or CLOINNGCF_902166045_21055 or CLOINNGCF_902166045_23445 or (CLOINNGCF_902166045_03475 and CLOINNGCF_902166045_23445) or (CLOINNGCF_902166045_08340 and CLOINNGCF_902166045_09540) or (CLOINNGCF_902166045_08340 and CLOINNGCF_902166045_23445) or (CLOINNGCF_902166045_09540 and CLOINNGCF_902166045_20120) or (CLOINNGCF_902166045_20120 and CLOINNGCF_902166045_23445) or (CLOINNGCF_902166045_21055 and CLOINNGCF_902166045_23445).
- Hydrogen sulfide + O-Succinyl-L-homoserine ⇌ H+ + L-Homocysteine + Succinate in the cytosol. O-succinylhomoserine lyase (H2S) (EC 2.5.1.-, 2.5.1.48), encoded by CLOINNGCF_902166045_09175 or CLOINNGCF_902166045_13305.
- O Acetyl L homoserine + Hydrogen sulfide → Acetate + H+ + L-Homocysteine in the cytosol. O acetylhomoserine  thiol  lyase (EC 2.5.1.49), encoded by CLOINNGCF_902166045_13305 or CLOINNGCF_902166045_13710.
- L-Homoserine + Succinyl-CoA → CoA + O-Succinyl-L-homoserine in the cytosol. Homoserine O-succinyltransferase (EC 2.3.1.46), encoded by CLOINNGCF_902166045_13715.
- L-Cysteine + O-Succinyl-L-homoserine → L-Cystathionine + H+ + Succinate in the cytosol. O-succinylhomoserine lyase (L-cysteine) (EC 2.5.1.48), encoded by CLOINNGCF_902166045_09175 or CLOINNGCF_902166045_13305 or CLOINNGCF_902166045_13710.
- H2O + O-Succinyl-L-homoserine → 2-Oxobutanoate + H+ + Ammonium + Succinate in the cytosol. O succinylhomoserine lyase  elimination   reversible (EC 2.5.1.48, 4.2.99.9), encoded by CLOINNGCF_902166045_09175.

Genes: CLOINNGCF_902166045_01240, CLOINNGCF_902166045_05295, CLOINNGCF_902166045_09990, CLOINNGCF_902166045_13120, CLOINNGCF_902166045_13710, CLOINNGCF_902166045_13305, CLOINNGCF_902166045_00760, CLOINNGCF_902166045_03055, CLOINNGCF_902166045_18465, CLOINNGCF_902166045_18730, CLOINNGCF_902166045_20690, CLOINNGCF_902166045_18785, CLOINNGCF_902166045_19365, CLOINNGCF_902166045_13715, CLOINNGCF_902166045_03010, CLOINNGCF_902166045_10895, CLOINNGCF_902166045_09175, CLOINNGCF_902166045_09765, CLOINNGCF_902166045_19355, CLOINNGCF_902166045_19360, CLOINNGCF_902166045_03475, CLOINNGCF_902166045_09540, CLOINNGCF_902166045_21055, CLOINNGCF_902166045_23445, CLOINNGCF_902166045_08340, CLOINNGCF_902166045_20120, CLOINNGCF_902166045_03935